One subsystem of Results_151012_glucose_0.25_iMM904_NADcorrected_1127_FTHFLm_YPD (tlawrence3/Tasmanian-Devil), a genome-scale metabolic model of Saccharomyces cerevisiae S288C: 7 reactions and 5 genes.
The model file names no subsystems; reactions are grouped by the subsystem or pathway that their identifiers have in BiGG, VMH, KEGG or MetaCyc, so a group may be only a fragment of its pathway.

reaction | equation | compartment | EC | gene rule | PMID
Hydroxymethylglutaryl CoA reductase | Coenzyme_A + R Mevalonate + 2 NADP+ ⇌ 2 H + Hydroxymethylglutaryl_CoA + 2 Nicotinamide adenine dinucleotide phosphate reduced | cytosol | 1.1.1.34 | HMG2 [YLR450W] or HMG1 [YML075C] | -
Mevalonate kinase  atp | ATP + R Mevalonate → R 5 Phosphomevalonate + ADP + H | cytosol | 2.7.1.36 | ERG12 [YMR208W] | -
Phosphomevalonate kinase | R 5 Phosphomevalonate + ATP → R 5 Diphosphomevalonate + ADP | cytosol | 2.7.4.2 | ERG8 [YMR220W] | -
Diphosphomevalonate decarboxylase | R 5 Diphosphomevalonate + ATP → ADP + CO2 + Isopentenyl_diphosphate + Phosphate | cytosol | 4.1.1.33 | MVD1 [YNR043W] | -
Mevalonate kinase  ctp | CTP + R Mevalonate → R 5 Phosphomevalonate + CDP + H | cytosol | 2.7.1.36 | ERG12 [YMR208W] | -
Mevalonate kinase  gtp | GTP + R Mevalonate → R 5 Phosphomevalonate + GDP + H | cytosol | 2.7.1.36 | ERG12 [YMR208W] | -
Mevalonate kinase  utp | R Mevalonate + UTP → R 5 Phosphomevalonate + H + UDP | cytosol | 2.7.1.36 | ERG12 [YMR208W] | -

Genes: MVD1, HMG2, HMG1, ERG12, ERG8

Subsystem: Sterol Biosynthesis